Amino sugar and nucleotide sugar metabolism in Vibrio scophthalmi
Subsystem of KBase model GCF_001685465.1, a genome-scale metabolic model of Vibrio scophthalmi. It holds 17 reactions and 21 genes.
The model file names no subsystems; reactions are grouped by the subsystem or pathway that their identifiers have in BiGG, VMH, KEGG or MetaCyc, so a group may be only a fragment of its pathway.

1. N-Acetyl-D-glucosamine-6-phosphate amidohydrolase (rxn01484_c0), EC 3.5.1.25
   H2O + N-Acetyl-D-glucosamine 6-phosphate ⇌ Acetate + D-Glucosamine phosphate  (cytosol)
   Genes: VSVS12_RS15505 and VSVS12_RS11760

2. D-glucosamine-6-phosphate aminohydrolase (ketol isomerizing) (rxn00552_c0), EC 3.5.99.6
   H2O + D-Glucosamine phosphate → NH3 + D-fructose-6-phosphate  (cytosol)
   Genes: VSVS12_RS15000

3. D-Glucosamine 1-phosphate 1,6-phosphomutase (rxn01485_c0), EC 5.4.2.10
   D-Glucosamine1-phosphate ⇌ D-Glucosamine phosphate  (cytosol)
   Genes: VSVS12_RS03630

4. N-Acetyl-D-glucosamine 6-phosphate 2-epimerase (rxn01506_c0), EC 5.1.3.9
   N-Acetyl-D-glucosamine 6-phosphate ⇌ N-Acetylmannosamine 6-phosphate  (cytosol)
   Genes: VSVS12_RS15495

5. ATP:N-acyl-D-mannosamine 6-phosphotransferase (rxn01951_c0), EC 2.7.1.60
   ATP + N-Acetyl-D-mannosamine ⇌ ADP + H+ + N-Acetylmannosamine 6-phosphate  (cytosol)
   Genes: VSVS12_RS15500 and VSVS12_RS08805

6. UDP-N-acetylmuramate:NADP+ oxidoreductase (rxn02285_c0), EC 1.1.1.158, 1.3.1.98
   NADP + UDP-MurNAc ⇌ NADPH + H+ + UDP-N-acetylglucosamine enolpyruvate  (cytosol)
   Genes: VSVS12_RS01785

7. Phosphoenolpyruvate:UDP-N-acetyl-D-glucosamine 1-carboxyvinyl-transferase (rxn00461_c0), EC 2.5.1.7
   UDP-N-acetylglucosamine + Phosphoenolpyruvate ⇌ Phosphate + UDP-N-acetylglucosamine enolpyruvate  (cytosol)
   Genes: VSVS12_RS02755

8. chitobiose N-acetylglucosaminohydrolase (rxn00016_c0), EC 3.2.1.52
   H2O + Chitobiose → 2 N-Acetyl-D-glucosamine  (cytosol)
   Genes: VSVS12_RS01560

9. Acetyl-CoA:D-glucosamine-1-phosphate N-acetyltransferase (rxn03638_c0), EC 2.3.1.157
   Acetyl-CoA + D-Glucosamine1-phosphate → CoA + H+ + N-Acetyl-D-glucosamine1-phosphate  (cytosol)
   Genes: VSVS12_RS00935

10. UTP:N-acetyl-alpha-D-glucosamine-1-phosphate uridylyltransferase (rxn00293_c0), EC 2.7.7.23
   UTP + N-Acetyl-D-glucosamine1-phosphate ⇌ PPi + UDP-N-acetylglucosamine  (cytosol)
   Genes: VSVS12_RS00935

11. UDP-N-acetyl-D-glucosamine 2-epimerase (rxn00292_c0), EC 3.2.1.183, 5.1.3.14
   H2O + UDP-N-acetylglucosamine → UDP + N-Acetyl-D-mannosamine  (cytosol)
   Genes: VSVS12_RS01875

12. N-Acetylneuraminate pyruvate-lyase (N-acetyl-D-mannosamine-forming) (rxn01322_c0), EC 2.7.1.59, 4.1.3.3, 4.2.1.66
   Neu5Ac ⇌ Pyruvate + N-Acetyl-D-mannosamine  (cytosol)
   Genes: VSVS12_RS15475

13. phosphoenolpyruvate:N-acetyl-D-mannosamine C-(1-carboxyvinyl)transferase (phosphate-hydrolysing, 2-carboxy-2-oxoethyl-forming) (rxn01316_c0), EC 2.5.1.56, 4.1.3.19
   H2O + Phosphoenolpyruvate + N-Acetyl-D-mannosamine → Phosphate + Neu5Ac  (cytosol)
   Genes: VSVS12_RS01745

14. CTP:N-acetylneuraminate cytidylyltransferase (rxn00827_c0), EC 2.7.7.43
   CTP + Neu5Ac → PPi + H+ + CMP-N-acetylneuraminate  (cytosol)
   Genes: VSVS12_RS01735

15. UDP-N-acetyl-D-glucosamine 4-epimerase (rxn00295_c0), EC 5.1.3.2, 5.1.3.7
   UDP-N-acetylglucosamine ⇌ UDP-N-acetyl-D-galactosamine  (cytosol)
   Genes: VSVS12_RS01970 and VSVS12_RS18610 and VSVS12_RS01955 and VSVS12_RS22075 and VSVS12_RS21480

16. UDP-N-acetyl-D-glucosamine 2-epimerase (rxn00297_c0), EC 5.1.3.14
   UDP-N-acetylglucosamine ⇌ UDP-N-acetyl-D-mannosamine  (cytosol)
   Genes: VSVS12_RS01875

17. UDP-N-acetyl-D-mannosamine:NAD+ 1-oxidoreductase (rxn02377_c0), EC 1.1.1.-, 1.1.1.336
   H2O + 2 NAD + UDP-N-acetyl-D-mannosamine ⇌ 2 NADH + 3 H+ + UDP-N-acetyl-D-mannosaminouronate  (cytosol)
   Genes: VSVS12_RS01880

Genes: VSVS12_RS15475, VSVS12_RS01735, VSVS12_RS01875, VSVS12_RS01970, VSVS12_RS18610, VSVS12_RS01955, VSVS12_RS22075, VSVS12_RS21480, VSVS12_RS15505, VSVS12_RS11760, VSVS12_RS01880, VSVS12_RS01745, VSVS12_RS15500, VSVS12_RS08805, VSVS12_RS15000, VSVS12_RS15495, VSVS12_RS01785, VSVS12_RS02755, VSVS12_RS01560, VSVS12_RS00935, VSVS12_RS03630